AGORA2 Campylobacter coli 111 3: Miscellaneous
Organism: Campylobacter coli 111 3
10 reactions and 13 genes.

1. ADP:alpha-D-aldose-1-phosphate adenylyltransferase (AAPAT)
   ADP + beta-L-Aldose 1-phosphate ⇌ ADP-aldose + hydrogenphosphate  (cytosol)
   Genes: FOC43_RS08125 [WP_002781410.1]

2. Amide hydrolase (AMDH)
   Amide + Water ⇌ R total + Ammonium  (cytosol)
   Genes: CCO1_RS00955

3. cyclic 2,3-diphosphoglycerate synthase (CSDPGS)
   2,3-bisphosphonato-D-glycerate(5-) + ATP + proton ⇌ ADP + Cyclic 2,3-bisphospho-D-glycerate + hydrogenphosphate  (cytosol)
   Genes: CCO1_RS03940

4. Carboxylic Acid Dissociation (H2CO3D), EC 4.2.1.1
   Carbon dioxide + Water ⇌ proton + Bicarbonate  (cytosol)
   Genes: WP_002781884.1 or CCO1_RS02210

5. Aminoacyl-tRNA Aminoacylhydrolase (HMR_9522), EC 3.1.1.29
   N-Substituted-Aminoacyl-tRNA + Water → N-Substituted-Amino-Acid + tRNA  (cytosol)
   Genes: CCO1_RS06680

6. alcohol:NAD+ oxidoreductase (OHNADOR)
   2-Hydroxymethylnaphthalene + Nicotinamide adenine dinucleotide ⇌ 2-Naphthaldehyde + proton + Nicotinamide adenine dinucleotide - reduced  (cytosol)
   Genes: WP_002782240.1 or CCO1_RS04945

7. alcohol:NAD+ oxidoreductase (OHOR)
   1-Hydroxymethylnaphthalene + Nicotinamide adenine dinucleotide ⇌ 1-Naphthaldehyde + proton + Nicotinamide adenine dinucleotide - reduced  (cytosol)
   Genes: CCO1_RS04945 or WP_002782240.1

8. primary_alcohol:NAD+ oxidoreductase (POHNADOR)
   Primary alcohol + Nicotinamide adenine dinucleotide ⇌ Aldehyde + proton + Nicotinamide adenine dinucleotide - reduced  (cytosol)
   Genes: WP_002782240.1 or CCO1_RS04945

9. Peroxidase (Multiple Substrates) (PRDX), EC 1.11.1.21, 1.11.1.6, 1.11.1.7
   Hydrogen peroxide + methanol → formaldehyde + 2 Water  (cytosol)
   Genes: (CCO1_RS06855 or FOC43_RS00655 [WP_002780467.1] or WP_002781067.1 or CCO1_RS04905) or FOC43_RS05790 [WP_002778213.1]

10. Secondary_alcohol:NAD+ oxidoreductase (SOHOR)
   Secondary alcohol + Nicotinamide adenine dinucleotide ⇌ proton + Ketone + Nicotinamide adenine dinucleotide - reduced  (cytosol)
   Genes: CCO1_RS04945 or WP_002782240.1

Genes: FOC43_RS08125, CCO1_RS00955, CCO1_RS03940, WP_002781884.1, CCO1_RS02210, CCO1_RS06680, WP_002782240.1, CCO1_RS04945, CCO1_RS06855, FOC43_RS00655, WP_002781067.1, CCO1_RS04905, FOC43_RS05790